1316413.3 (emmamglass/PATHGENN): Pantothenate and CoA biosynthesis
Organism: Streptococcus salivarius
12 reactions and 16 genes.
The model file names no subsystems; reactions are grouped by the subsystem or pathway that their identifiers have in BiGG, VMH, KEGG or MetaCyc, so a group may be only a fragment of its pathway.
Gene identifiers with a prefix, such as stf:Ssal_00296, appear to be sequence matches in KEGG and can belong to other species.

1. CoA:apo-[acyl-carrier-protein] pantetheinephosphotransferase, EC 2.7.8.-, 2.7.8.7
   apo-ACP + CoA <-> Adenosine 3-5-bisphosphate + ACP  (cytosol)
   Genes: stf:Ssal_00296

2. (R)-Pantoate:NADP+ 2-oxidoreductase, EC 1.1.1.169
   Pantoate + NADP <-> 2-Dehydropantoate + NADPH + H+  (cytosol)
   Genes: sdz:Asd1617_00381

3. Acetolactate Synthase, EC 2.2.1.6
   2 Pyruvate + H+ -> CO2 + ALCTT  (cytosol)
   Genes: strs:SSAL8618_09570 or ssah:HSISS4_01025 or stf:Ssal_00133

4. 2,3-Dihydroxy-3-Methylbutanoate:Nadp+ Oxidoreductase (Isomerizing), EC 1.1.1.86
   ALCTT + NADPH + H+ <-> 2,3-Dihydroxy-isovalerate + NADP  (cytosol)
   Genes: strs:SSAL8618_09560 or sgo:SGO_0528

5. 2,3-Dihydroxy-3-methylbutanoate hydro-lyase, EC 4.2.1.9
   2,3-Dihydroxy-isovalerate -> H2O + 3-Methyl-2-oxobutanoate  (cytosol)
   Genes: ssah:HSISS4_01514 or ssah:HSISS4_01776

6. ATP:pantothenate 4'-phosphotransferase, EC 2.7.1.33, 2.7.1.34
   Pantetheine + ATP <-> Phosphopantetheine + ADP + H+  (cytosol)
   Genes: ssr:SALIVB_0863 or ssah:HSISS4_01094

7. Pantetheine-Phosphate Adenylyltransferase, EC 2.7.7.3
   Phosphopantetheine + ATP -> PPi + Dephospho-CoA  (cytosol)
   Genes: ssah:HSISS4_01562

8. Dephospho-Coa Kinase, EC 2.7.1.24
   Dephospho-CoA + ATP -> ADP + CoA + H+  (cytosol)
   Genes: ssah:HSISS4_00539 or stf:Ssal_01535

9. ATP:pantothenate 4'-phosphotransferase, EC 2.7.1.33
   PAN + ATP <-> 4-phosphopantothenate + ADP + H+  (cytosol)
   Genes: ssr:SALIVB_0863 or ssah:HSISS4_01094

10. (R)-4'-Phosphopantothenate:L-Cysteine Ligase, EC 6.3.2.5
   4-phosphopantothenate + CTP + L-Cysteine -> PPi + CMP + 2 H+ + (R)-4'-Phosphopantothenoyl-L-cysteine  (cytosol)
   Genes: ssah:HSISS4_01099

11. ATP:pantothenate 4'-phosphotransferase, EC 2.7.1.33
   N-Pantothenoylcysteine + ATP <-> (R)-4'-Phosphopantothenoyl-L-cysteine + ADP + H+  (cytosol)
   Genes: ssr:SALIVB_0863 or ssah:HSISS4_01094

12. N-[(R)-4'-Phosphopantothenoyl]-L-cysteine carboxy-lyase, EC 4.1.1.36
   (R)-4'-Phosphopantothenoyl-L-cysteine + H+ -> CO2 + Phosphopantetheine  (cytosol)
   Genes: ssah:HSISS4_01100